gluconeogenesis I in an organism or community that the file does not name
Subsystem of C_beijerinckii_791 (DriesClose/Validation-PaRMMoSaHN), a genome-scale metabolic model of an organism or community that the file does not name. It holds 22 reactions and 16 genes.

reaction | equation | compartment | EC | gene rule | PMID
(S)-malate:NAD+ oxidoreductase (decarboxylating) | NAD + L-Malate -> CO2 + Pyruvate + NADH | cytosol | 1.1.1.38 | HFBJIN_20495 or HFBJIN_26290 | -
ATP:pyruvate,water phosphotransferase | H2O + Pyruvate + ATP -> Phosphate + 3 H+ + AMP + Phosphoenolpyruvate | cytosol | 2.7.9.2 | - | -
ATP:oxaloacetate carboxy-lyase (transphosphorylating;phosphoenolpyruvate-forming) | ATP + Oxaloacetate <-> CO2 + ADP + Phosphoenolpyruvate | cytosol | 4.1.1.49 | - | -
2-phospho-D-glycerate hydro-lyase (phosphoenolpyruvate-forming) | 2-Phospho-D-glycerate <-> H2O + Phosphoenolpyruvate | cytosol | 4.2.1.11 | HFBJIN_03275 or HFBJIN_14035 | -
(S)-Malate:NADP+ oxidoreductase(oxaloacetate-decarboxylating) | NADP + L-Malate -> CO2 + Pyruvate + NADPH | cytosol | 1.1.1.40 | HFBJIN_20495 or HFBJIN_26290 | -
oxaloacetate carboxy-lyase (pyruvate-forming) | H+ + Oxaloacetate -> CO2 + Pyruvate | cytosol | 1.1.1.40 | HFBJIN_25400 or HFBJIN_20495 or HFBJIN_26290 | -
D-Fructose-1,6-bisphosphate 1-phosphohydrolase | H2O + D-fructose-1,6-bisphosphate -> Phosphate + D-fructose-6-phosphate | cytosol | 3.1.3.11 | HFBJIN_12860 or HFBJIN_23085 | -
D-glucose-6-phosphate aldose-ketose-isomerase | D-glucose-6-phosphate <-> D-fructose-6-phosphate | cytosol | 5.3.1.9 | HFBJIN_01820 | -
beta-D-Glucose 6-phosphate ketol-isomerase | beta-D-Glucose 6-phosphate <-> D-fructose-6-phosphate | cytosol | 5.3.1.9 | HFBJIN_01820 | -
D-fructose-1,6-bisphosphate D-glyceraldehyde-3-phosphate-lyase (glycerone-phosphate-forming) | D-fructose-1,6-bisphosphate <-> Glycerone-phosphate + Glyceraldehyde3-phosphate | cytosol | 4.1.2.13, 4.1.2.7 | HFBJIN_09820 or HFBJIN_15810 or HFBJIN_23135 | -
D-glyceraldehyde-3-phosphate aldose-ketose-isomerase | Glyceraldehyde3-phosphate <-> Glycerone-phosphate | cytosol | 5.3.1.1 | HFBJIN_03260 | -
Sedoheptulose 1,7-bisphosphate D-glyceraldehyde-3-phosphate-lyase | Sedoheptulose 1,7-bisphosphate <-> Glycerone-phosphate + D-Erythrose4-phosphate | cytosol | 4.1.2.13, 4.1.2.7 | HFBJIN_09820 or HFBJIN_15810 or HFBJIN_23135 | -
D-Fructose 1-phosphate D-glyceraldehyde-3-phosphate-lyase | D-fructose-1-phosphate <-> Glycerone-phosphate + D-Glyceraldehyde | cytosol | 4.1.2.13, 4.1.2.7 | HFBJIN_09820 or HFBJIN_15810 or HFBJIN_23135 | -
beta-D-fructose-1,6-bisphosphate D-glyceraldehyde-3-phosphate-lyase (glycerone-phosphate-forming) | 1,6-di-O-phosphonato-beta-D-fructofuranose <-> Glycerone-phosphate + Glyceraldehyde3-phosphate | cytosol | 4.1.2.13, 4.1.2.7 | HFBJIN_09820 or HFBJIN_15810 or HFBJIN_23135 | -
D-Glyceraldehyde-3-phosphate:NAD+ oxidoreductase(phosphorylating) | Phosphate + NAD + Glyceraldehyde3-phosphate <-> H+ + NADH + 1,3-Bisphospho-D-glycerate | cytosol | 1.2.1.12 | HFBJIN_03250 | -
ATP:3-phospho-D-glycerate 1-phosphotransferase | ATP + 3-Phosphoglycerate <-> ADP + 1,3-Bisphospho-D-glycerate | cytosol | 2.7.2.3 | HFBJIN_03255 | -
2-Phospho-D-glycerate 2,3-phosphomutase | 2-Phospho-D-glycerate <-> 3-Phosphoglycerate | cytosol | 5.4.2.12 | HFBJIN_03265 or HFBJIN_09090 | -
alpha-D-Glucose 6-phosphate ketol-isomerase | D-glucose-6-phosphate <-> beta-D-Glucose 6-phosphate | cytosol | 5.3.1.9 | HFBJIN_01820 | -
3-Phospho-D-erythronate hydro-lyase | 3-Phospho-D-erythronate <-> H2O + Phosphoenol-4-deoxy-3-tetrulosonate | cytosol | 4.2.1.11 | HFBJIN_03275 or HFBJIN_14035 | -
alpha-D-Glucose 6-phosphate ketol-isomerase | 6-O-phosphonato-alpha-D-glucopyranose <-> 6-O-phosphonato-beta-D-fructofuranose | cytosol | 5.3.1.9 | HFBJIN_01820 | -
beta-D-Fructose 1,6-bisphosphate 1-phosphohydrolase | H2O + 1,6-di-O-phosphonato-beta-D-fructofuranose -> Phosphate + 6-O-phosphonato-beta-D-fructofuranose | cytosol | 3.1.3.11 | HFBJIN_12860 or HFBJIN_23085 | -
Fructose-bisphosphatase | H2O + 1,6-di-O-phosphonato-beta-D-fructofuranose -> Phosphate + D-fructose-6-phosphate | cytosol | 3.1.3.11 | HFBJIN_12860 or HFBJIN_23085 | -